AGORA2 Campylobacter jejuni subsp jejuni LMG 23216: Glycerophospholipid metabolism
Organism: Campylobacter jejuni subsp jejuni LMG 23216
126 reactions and 32 genes.

reaction | equation | compartment | EC | gene rule | PMID
14-methyl-hexa-decanoyl-ACP[acyl-carrier-protein] transferase | 14-methyl-hexa-decanoyl-ACP + CoA <=> acyl carrier protein + fa12coa,Anteiso-C17:0 CoA Anteisoheptadecanoyl-CoA | cytosol | 2.3.1.180 | CJE100_RS03125 or WP_002871108.1 | -
2-methylbutanoyl-CoA[acyl-carrier-protein] transferase | 2-methylbutanoyl-CoA(4-) + acyl carrier protein <=> 2-methylbutanoyl-ACP,2-methylbutyryl-ACP + CoA | cytosol | 2.3.1.180 | CJE100_RS03125 or WP_002871108.1 | -
12-methyl-tetra-decanoyl-ACP[acyl-carrier-protein] transferase | 12-methyl-tetra-decanoyl-ACP + CoA <=> acyl carrier protein + fa4coa,Anteiso-C15:0 CoA Anteisopentadecanoyl-CoA | cytosol | 2.3.1.180 | WP_002871108.1 or CJE100_RS03125 | -
2-methylpropionyl-CoA[acyl-carrier-protein] transferase | acyl carrier protein + isobutyryl-CoA(4-) <=> 2-methylpropionyl-ACP,isobutyryl-ACP + CoA | cytosol | 2.3.1.180 | CJE100_RS03125 or WP_002871108.1 | -
14-methyl-pentadecanoyl-ACP[acyl-carrier-protein] transferase | 14-methyl-pentadecanoyl-ACP + CoA <=> acyl carrier protein + fa6coa,Iso-C16:0 CoA Isohexadecanoyl-CoA | cytosol | 2.3.1.180 | CJE100_RS03125 or WP_002871108.1 | -
15-methyl-hexa-decanoyl-ACP[acyl-carrier-protein] transferase | 15-methyl-hexa-decanoyl-ACP + CoA <=> acyl carrier protein + fa11coa, Iso-C17:0 CoA Isoheptadecanoyl-CoA | cytosol | 2.3.1.180 | CJE100_RS03125 or WP_002871108.1 | -
13-methyl-tetra-decanoyl-ACP[acyl-carrier-protein] transferase | 13-methyl-tetra-decanoyl-ACP + CoA <=> acyl carrier protein + fa3coa,Iso-C15:0 CoA Isopentadecanoyl-CoA | cytosol | 2.3.1.180 | WP_002871108.1 or CJE100_RS03125 | -
12-methyl-tridecanoyl-ACP[acyl-carrier-protein] transferase | 12-methyl-tridecanoyl-ACP + CoA <=> acyl carrier protein + fa1coa,Iso-C14:0 CoA Isotetradecanoyl-CoA | cytosol | 2.3.1.180 | WP_002871108.1 or CJE100_RS03125 | -
3-methylbutanoyl-CoA[acyl-carrier-protein] transferase | acyl carrier protein + Isovaleryl-CoA <=> 3-methylbutanoyl-ACP,isovaleryl-ACP + CoA | cytosol | 2.3.1.180 | WP_002871108.1 or CJE100_RS03125 | -
hexadecanoyl-ACP[acyl-carrier-protein] transferase | CoA + Palmitoyl-ACP (n-C16:0ACP) <=> acyl carrier protein + Palmitoyl-CoA (n-C16:0CoA) | cytosol | 2.3.1.180 | CJE100_RS03125 or WP_002871108.1 | -
stearyl-ACP[acyl-carrier-protein] transferase | CoA + Octadecanoyl-ACP (n-C18:0ACP) <=> acyl carrier protein + Stearoyl-CoA (n-C18:0CoA) | cytosol | 2.3.1.180 | CJE100_RS03125 or WP_002871108.1 | -
tetradecanoyl-ACP[acyl-carrier-protein] transferase | CoA + Myristoyl-ACP (n-C14:0ACP) <=> acyl carrier protein + Tetradecanoyl-CoA (n-C14:0CoA) | cytosol | 2.3.1.180 | CJE100_RS03125 or WP_002871108.1 | -
myristoyl-1-acylglycerol-3-phosphate O-acyltransferase | 1-tetradecanoyl-sn-glycerol 3-phosphate + Tetradecanoyl-CoA (n-C14:0CoA) => CoA + 1,2-ditetradecanoyl-sn-glycerol 3-phosphate | cytosol | 2.3.1.51 | CJE100_RS03950 or WP_002870958.1 | -
CDP-diacylglycerol synthetase (n-C14:0) | CTP + H+ + 1,2-ditetradecanoyl-sn-glycerol 3-phosphate => CDP-1,2-ditetradecanoylglycerol + Diphosphate | cytosol | 2.7.7.41 | WP_002871409.1 or CJE100_RS01220 | -
Phosphatidylglycerol synthase (n-C14:0) | CDP-1,2-ditetradecanoylglycerol + Glycerol 3-phosphate => CMP + H+ + Phosphatidylglycerophosphate (ditetradecanoyl, n-C14:0) | cytosol | 2.7.8.5 | CJE100_RS06600 or WP_002870552.1 | -
phosphatidylglycerol phosphate phosphatase (n-C14:0) | H2O + Phosphatidylglycerophosphate (ditetradecanoyl, n-C14:0) => Phosphatidylglycerol (ditetradecanoyl, n-C14:0) + phosphate | cytosol | 3.1.3.27 | CJE100_RS02005 or WP_002858951.1 | -
Phosphatidylserine syntase (n-C14:0) | CDP-1,2-ditetradecanoylglycerol + L-serine => CMP + H+ + phosphatidylserine (ditetradecanoyl, n-C14:0) | cytosol | 2.7.8.8 | CJE100_RS06840 or WP_002870516.1 | -
stearoyl-1-acylglycerol-3-phosphate O-acyltransferase | 1-octadecanoyl-sn-glycerol 3-phosphate + Stearoyl-CoA (n-C18:0CoA) => CoA + 1,2-dioctadecanoyl-sn-glycerol 3-phosphate | cytosol | 2.3.1.51 | WP_002870958.1 or CJE100_RS03950 | -
CDP-diacylglycerol synthetase (n-C18:0) | CTP + H+ + 1,2-dioctadecanoyl-sn-glycerol 3-phosphate => CDP-1,2-dioctadecanoylglycerol + Diphosphate | cytosol | 2.7.7.41 | WP_002871409.1 or CJE100_RS01220 | -
Phosphatidylglycerol synthase (n-C18:0) | CDP-1,2-dioctadecanoylglycerol + Glycerol 3-phosphate => CMP + H+ + Phosphatidylglycerophosphate (dioctadecanoyl, n-C18:0) | cytosol | 2.7.8.5 | CJE100_RS06600 or WP_002870552.1 | -
phosphatidylglycerol phosphate phosphatase (n-C18:0) | H2O + Phosphatidylglycerophosphate (dioctadecanoyl, n-C18:0) => Phosphatidylglycerol (dioctadecanoyl, n-C18:0) + phosphate | cytosol | 3.1.3.27 | WP_002858951.1 or CJE100_RS02005 | -
stearoyl-cardiolipin synthase | 2 Phosphatidylglycerol (dioctadecanoyl, n-C18:0) <=> cardiolipin (tetraoctadecanoyl, n-C18:0) + Glycerol | cytosol | 2.7.8.- | - | -
anteisoheptadecanoyl-cardiolipin synthase | 2 Phosphatidylglycerol (14-methyl-hexadecanoyl, anteiso-C17) <=> cardiolipin (14-methyl-hexadecanoyl, anteiso-C17) + Glycerol | cytosol | 2.7.8.- | - | -
isoheptadecanoyl-cardiolipin synthase | 2 Phosphatidylglycerol (15-methyl-hexadecanoyl, iso-C17) <=> cardiolipin (15-methyl-hexadecanoyl, iso-C17) + Glycerol | cytosol | 2.7.8.- | - | -
Glycerol Kinase | ATP + Glycerol => ADP + Glycerol 3-phosphate + H+ | cytosol | 2.7.1.30 | - | -
glycerol-3-phosphate acyltransferase (C12:0) | Dodecanoyl-ACP (n-C12:0ACP) + Glycerol 3-phosphate => 1-acyl-sn-glycerol 3-phosphate(2-) + acyl carrier protein | cytosol | 2.3.1.15 | WP_002870764.1 or (CJE100_RS05370 and CJE100_RS05225) | -
1-tetradecanoyl-sn-glycerol 3-phosphate O-acyltransferase (n-C12:0) | 1-acyl-sn-glycerol 3-phosphate(2-) + Dodecanoyl-ACP (n-C12:0ACP) => acyl carrier protein + 1,2-didodecanoyl-sn-glycerol 3-phosphate | cytosol | 2.3.1.51 | CJE100_RS03950 or WP_002870958.1 | -
CDP-diacylglycerol synthetase (n-C12:0) | CTP + H+ + 1,2-didodecanoyl-sn-glycerol 3-phosphate => CDP-1,2-didodecanoylglycerol + Diphosphate | cytosol | 2.7.7.41 | WP_002871409.1 or CJE100_RS01220 | -
Phosphatidylglycerol synthase (n-C12:0) | CDP-1,2-didodecanoylglycerol + Glycerol 3-phosphate => CMP + H+ + Phosphatidylglycerophosphate (didodecanoyl, n-C12:0) | cytosol | 2.7.8.5 | WP_002870552.1 or CJE100_RS06600 | -
phosphatidylglycerol phosphate phosphatase (n-C14:0) | H2O + Phosphatidylglycerophosphate (didodecanoyl, n-C12:0) => Phosphatidylglycerol (didodecanoyl, n-C12:0) + phosphate | cytosol | 3.1.3.27 | CJE100_RS02005 or WP_002858951.1 | -
Phosphatidylserine syntase (n-C12:0) | CDP-1,2-didodecanoylglycerol + L-serine => CMP + H+ + phosphatidylserine (didodecanoyl, n-C12:0) | cytosol | 2.7.8.8 | WP_002870516.1 or CJE100_RS06840 | -
glycerol-3-phosphate acyltransferase (C14:0) | Glycerol 3-phosphate + Myristoyl-ACP (n-C14:0ACP) => 1-tetradecanoyl-sn-glycerol 3-phosphate + acyl carrier protein | cytosol | 2.3.1.15 | WP_002870764.1 or (CJE100_RS05225 and CJE100_RS05370) | -
1-tetradecanoyl-sn-glycerol 3-phosphate O-acyltransferase (n-C14:0) | 1-tetradecanoyl-sn-glycerol 3-phosphate + Myristoyl-ACP (n-C14:0ACP) => acyl carrier protein + 1,2-ditetradecanoyl-sn-glycerol 3-phosphate | cytosol | 2.3.1.51 | CJE100_RS03950 or WP_002870958.1 | -
glycerol-3-phosphate acyltransferase (C14:1) | Glycerol 3-phosphate + cis-tetradec-7-enoyl-[acyl-carrier protein] (n-C14:1) => 1-tetradec-7-enoyl-sn-glycerol 3-phosphate + acyl carrier protein | cytosol | 2.3.1.15 | WP_002870764.1 or (CJE100_RS05370 and CJE100_RS05225) | -
1-tetradec-7-enoyl-sn-glycerol 3-phosphate O-acyltransferase (n-C14:1) | 1-tetradec-7-enoyl-sn-glycerol 3-phosphate + cis-tetradec-7-enoyl-[acyl-carrier protein] (n-C14:1) => acyl carrier protein + 1,2-ditetradec-7-enoyl-sn-glycerol 3-phosphate | cytosol | 2.3.1.51 | WP_002870958.1 or CJE100_RS03950 | -
CDP-diacylglycerol synthetase (n-C14:1) | CTP + H+ + 1,2-ditetradec-7-enoyl-sn-glycerol 3-phosphate => CDP-1,2-ditetradec-7-enoylglycerol + Diphosphate | cytosol | 2.7.7.41 | CJE100_RS01220 or WP_002871409.1 | -
Phosphatidylglycerol synthase (n-C14:1) | CDP-1,2-ditetradec-7-enoylglycerol + Glycerol 3-phosphate => CMP + H+ + Phosphatidylglycerophosphate (ditetradec-7-enoyl, n-C14:1) | cytosol | 2.7.8.5 | CJE100_RS06600 or WP_002870552.1 | -
phosphatidylglycerol phosphate phosphatase (n-C14:1) | H2O + Phosphatidylglycerophosphate (ditetradec-7-enoyl, n-C14:1) => Phosphatidylglycerol (ditetradec-7-enoyl, n-C14:1) + phosphate | cytosol | 3.1.3.27 | CJE100_RS02005 or WP_002858951.1 | -
Phosphatidylserine syntase (n-C14:1) | CDP-1,2-ditetradec-7-enoylglycerol + L-serine => CMP + H+ + phosphatidylserine (ditetradec-7-enoyl, n-C14:1) | cytosol | 2.7.8.8 | CJE100_RS06840 or WP_002870516.1 | -
glycerol-3-phosphate acyltransferase (C16:0) | Glycerol 3-phosphate + Palmitoyl-ACP (n-C16:0ACP) => 1-hexadecanoyl-sn-glycerol 3-phosphate + acyl carrier protein | cytosol | 2.3.1.15 | WP_002870764.1 or (CJE100_RS05370 and CJE100_RS05225) | -
palmitoyl-1-acylglycerol-3-phosphate O-acyltransferase | 1-hexadecanoyl-sn-glycerol 3-phosphate + Palmitoyl-CoA (n-C16:0CoA) => CoA + 1,2-dihexadecanoyl-sn-glycerol 3-phosphate | cytosol | 2.3.1.51 | WP_002870958.1 or CJE100_RS03950 | -
CDP-diacylglycerol synthetase (n-C16:0) | CTP + H+ + 1,2-dihexadecanoyl-sn-glycerol 3-phosphate => CDP-1,2-dihexadecanoylglycerol + Diphosphate | cytosol | 2.7.7.41 | CJE100_RS01220 or WP_002871409.1 | -
Phosphatidylglycerol synthase (n-C16:0) | CDP-1,2-dihexadecanoylglycerol + Glycerol 3-phosphate => CMP + H+ + Phosphatidylglycerophosphate (dihexadecanoyl, n-C16:0) | cytosol | 2.7.8.5 | WP_002870552.1 or CJE100_RS06600 | -
phosphatidylglycerol phosphate phosphatase (n-C16:0) | H2O + Phosphatidylglycerophosphate (dihexadecanoyl, n-C16:0) => Phosphatidylglycerol (dihexadecanoyl, n-C16:0) + phosphate | cytosol | 3.1.3.27 | WP_002858951.1 or CJE100_RS02005 | -
Phosphatidylserine syntase (n-C16:0) | CDP-1,2-dihexadecanoylglycerol + L-serine => CMP + H+ + phosphatidylserine (dihexadecanoyl, n-C16:0) | cytosol | 2.7.8.8 | CJE100_RS06840 or WP_002870516.1 | -
1-hexadecanoyl-sn-glycerol 3-phosphate O-acyltransferase (n-C16:0) | 1-hexadecanoyl-sn-glycerol 3-phosphate + Palmitoyl-ACP (n-C16:0ACP) => acyl carrier protein + 1,2-dihexadecanoyl-sn-glycerol 3-phosphate | cytosol | 2.3.1.51 | WP_002870958.1 or CJE100_RS03950 | -
glycerol-3-phosphate acyltransferase (C16:1) | Glycerol 3-phosphate + cis-hexadec-9-enoyl-[acyl-carrier protein] (n-C16:1) => 1-hexadec-9-enoyl-sn-glycerol 3-phosphate + acyl carrier protein | cytosol | 2.3.1.15 | WP_002870764.1 or (CJE100_RS05225 and CJE100_RS05370) | -
1-hexadec-7-enoyl-sn-glycerol 3-phosphate O-acyltransferase (n-C16:1) | 1-hexadec-9-enoyl-sn-glycerol 3-phosphate + cis-hexadec-9-enoyl-[acyl-carrier protein] (n-C16:1) => acyl carrier protein + 1,2-dihexadec-9-enoyl-sn-glycerol 3-phosphate | cytosol | 2.3.1.51 | CJE100_RS03950 or WP_002870958.1 | -
CDP-diacylglycerol synthetase (n-C16:1) | CTP + H+ + 1,2-dihexadec-9-enoyl-sn-glycerol 3-phosphate => CDP-1,2-dihexadec-9-enoylglycerol + Diphosphate | cytosol | 2.7.7.41 | CJE100_RS01220 or WP_002871409.1 | -
Phosphatidylglycerol synthase (n-C16:1) | CDP-1,2-dihexadec-9-enoylglycerol + Glycerol 3-phosphate => CMP + H+ + Phosphatidylglycerophosphate (dihexadec-9-enoyl, n-C16:1) | cytosol | 2.7.8.5 | CJE100_RS06600 or WP_002870552.1 | -
phosphatidylglycerol phosphate phosphatase (n-C16:1) | H2O + Phosphatidylglycerophosphate (dihexadec-9-enoyl, n-C16:1) => Phosphatidylglycerol (dihexadec-9-enoyl, n-C16:1) + phosphate | cytosol | 3.1.3.27 | CJE100_RS02005 or WP_002858951.1 | -
Phosphatidylserine syntase (n-C16:1) | CDP-1,2-dihexadec-9-enoylglycerol + L-serine => CMP + H+ + phosphatidylserine (dihexadec-9-enoyl, n-C16:1) | cytosol | 2.7.8.8 | WP_002870516.1 or CJE100_RS06840 | -
glycerol-3-phosphate acyltransferase (C18:0) | Glycerol 3-phosphate + Octadecanoyl-ACP (n-C18:0ACP) => 1-octadecanoyl-sn-glycerol 3-phosphate + acyl carrier protein | cytosol | 2.3.1.15 | WP_002870764.1 or (CJE100_RS05225 and CJE100_RS05370) | -
1-octadecanoyl-sn-glycerol 3-phosphate O-acyltransferase (n-C18:0) | 1-octadecanoyl-sn-glycerol 3-phosphate + Octadecanoyl-ACP (n-C18:0ACP) => acyl carrier protein + 1,2-dioctadecanoyl-sn-glycerol 3-phosphate | cytosol | 2.3.1.51 | CJE100_RS03950 or WP_002870958.1 | -
glycerol-3-phosphate acyltransferase (C18:1) | Glycerol 3-phosphate + cis-octadec-11-enoyl-[acyl-carrier protein] (n-C18:1) => 1-octadec-11-enoyl-sn-glycerol 3-phosphate + acyl carrier protein | cytosol | 2.3.1.15 | WP_002870764.1 or (CJE100_RS05370 and CJE100_RS05225) | -
1-octadec-7-enoyl-sn-glycerol 3-phosphate O-acyltransferase (n-C18:1) | 1-octadec-11-enoyl-sn-glycerol 3-phosphate + cis-octadec-11-enoyl-[acyl-carrier protein] (n-C18:1) => acyl carrier protein + 1,2-dioctadec-11-enoyl-sn-glycerol 3-phosphate | cytosol | 2.3.1.51 | WP_002870958.1 or CJE100_RS03950 | -
CDP-diacylglycerol synthetase (n-C18:1) | CTP + H+ + 1,2-dioctadec-11-enoyl-sn-glycerol 3-phosphate => CDP-1,2-dioctadec-11-enoylglycerol + Diphosphate | cytosol | 2.7.7.41 | CJE100_RS01220 or WP_002871409.1 | -
Phosphatidylglycerol synthase (n-C18:1) | CDP-1,2-dioctadec-11-enoylglycerol + Glycerol 3-phosphate => CMP + H+ + Phosphatidylglycerophosphate (dioctadec-11-enoyl, n-C18:1) | cytosol | 2.7.8.5 | WP_002870552.1 or CJE100_RS06600 | -
phosphatidylglycerol phosphate phosphatase (n-C18:1) | H2O + Phosphatidylglycerophosphate (dioctadec-11-enoyl, n-C18:1) => Phosphatidylglycerol (dioctadec-11-enoyl, n-C18:1) + phosphate | cytosol | 3.1.3.27 | WP_002858951.1 or CJE100_RS02005 | -
Phosphatidylserine syntase (n-C18:1) | CDP-1,2-dioctadec-11-enoylglycerol + L-serine => CMP + H+ + phosphatidylserine (dioctadec-11-enoyl, n-C18:1) | cytosol | 2.7.8.8 | WP_002870516.1 or CJE100_RS06840 | -
anteisopentadecanoyl-glycerol-3-phosphate O-acyltransferase | fa4coa,Anteiso-C15:0 CoA Anteisopentadecanoyl-CoA + Glycerol 3-phosphate + H+ => 1-anteisopentadecanoyl-sn-glycerol 3-phosphate (12-methyl-tetradecanoyl, anteiso-C15) + CoA | cytosol | 2.3.1.15 | WP_002870764.1 or (CJE100_RS05370 and CJE100_RS05225) | -
anteisopentadecanoyl-1-acylglycerol-3-phosphate O-acyltransferase | 1-anteisopentadecanoyl-sn-glycerol 3-phosphate (12-methyl-tetradecanoyl, anteiso-C15) + fa4coa,Anteiso-C15:0 CoA Anteisopentadecanoyl-CoA => CoA + H+ + 1,2-dianteisopentadecanoyl-sn-glycerol 3-phosphate (12-methyl-tetradecanoyl, anteiso-C15) | cytosol | 2.3.1.51 | CJE100_RS03950 or WP_002870958.1 | -
anteisopentadecanoyl-phosphatidate cytidylyltransferase | CTP + H+ + 1,2-dianteisopentadecanoyl-sn-glycerol 3-phosphate (12-methyl-tetradecanoyl, anteiso-C15) => CDP-1,2-dianteisopentadecanoylglycerol (12-methyl-tetradecanoyl, anteiso-C15) + Diphosphate | cytosol | 2.7.7.41 | WP_002871409.1 or CJE100_RS01220 | -
anteisopentadecanoyl-CDPdiacylglycerolsn-glycerol-3-phosphate 3-phosphatidyltransferase | CDP-1,2-dianteisopentadecanoylglycerol (12-methyl-tetradecanoyl, anteiso-C15) + Glycerol 3-phosphate => CMP + H+ + Phosphatidylglycerophosphate (12-methyl-tetradecanoyl, anteiso-C15) | cytosol | 2.7.8.5 | CJE100_RS06600 or WP_002870552.1 | -
anteisopentadecanoyl-Phosphatidylglycerophosphate phosphohydrolase | H2O + Phosphatidylglycerophosphate (12-methyl-tetradecanoyl, anteiso-C15) => Phosphatidylglycerol (12-methyl-tetradecanoyl, anteiso-C15) + phosphate | cytosol | 3.1.3.27 | CJE100_RS02005 or WP_002858951.1 | -
anteisopentadecanoyl-CDPdiacylglycerol-serine O-phosphatidyltransferase | CDP-1,2-dianteisopentadecanoylglycerol (12-methyl-tetradecanoyl, anteiso-C15) + L-serine => CMP + H+ + Phosphatidylserine (12-methyl-tetradecanoyl, anteiso-C15) | cytosol | 2.7.8.8 | WP_002870516.1 or CJE100_RS06840 | -
anteisoheptadecanoyl-glycerol-3-phosphate O-acyltransferase | fa12coa,Anteiso-C17:0 CoA Anteisoheptadecanoyl-CoA + Glycerol 3-phosphate => 1-anteisoheptadecanoyl-sn-glycerol 3-phosphate (14-methyl-hexadecanoyl, anteiso-C17) + CoA | cytosol | 2.3.1.15 | WP_002870764.1 or (CJE100_RS05225 and CJE100_RS05370) | -
anteisoheptadecanoyl-1-acylglycerol-3-phosphate O-acyltransferase | 1-anteisoheptadecanoyl-sn-glycerol 3-phosphate (14-methyl-hexadecanoyl, anteiso-C17) + fa12coa,Anteiso-C17:0 CoA Anteisoheptadecanoyl-CoA => CoA + 1,2-dianteisoheptadecanoyl-sn-glycerol 3-phosphate (14-methyl-hexadecanoyl, anteiso-C17) | cytosol | 2.3.1.51 | CJE100_RS03950 or WP_002870958.1 | -
anteisoheptadecanoyl-phosphatidate cytidylyltransferase | CTP + H+ + 1,2-dianteisoheptadecanoyl-sn-glycerol 3-phosphate (14-methyl-hexadecanoyl, anteiso-C17) => CDP-1,2-dianteisoheptadecanoylglycerol (14-methyl-hexadecanoyl, anteiso-C17) + Diphosphate | cytosol | 2.7.7.41 | CJE100_RS01220 or WP_002871409.1 | -
anteisoheptadecanoyl-CDPdiacylglycerolsn-glycerol-3-phosphate 3-phosphatidyltransferase | CDP-1,2-dianteisoheptadecanoylglycerol (14-methyl-hexadecanoyl, anteiso-C17) + Glycerol 3-phosphate => CMP + H+ + Phosphatidylglycerophosphate (14-methyl-hexadecanoyl, anteiso-C17) | cytosol | 2.7.8.5 | CJE100_RS06600 or WP_002870552.1 | -
anteisoheptadecanoyl-Phosphatidylglycerophosphate phosphohydrolase | H2O + Phosphatidylglycerophosphate (14-methyl-hexadecanoyl, anteiso-C17) => Phosphatidylglycerol (14-methyl-hexadecanoyl, anteiso-C17) + phosphate | cytosol | 3.1.3.27 | WP_002858951.1 or CJE100_RS02005 | -
anteisoheptadecanoyl-CDPdiacylglycerol-serine O-phosphatidyltransferase | CDP-1,2-dianteisoheptadecanoylglycerol (14-methyl-hexadecanoyl, anteiso-C17) + L-serine => CMP + H+ + Phosphatidylserine (14-methyl-hexadecanoyl, anteiso-C17) | cytosol | 2.7.8.8 | WP_002870516.1 or CJE100_RS06840 | -
anteisoheptadecanoyl-phosphatidylserine decarboxylase | H+ + Phosphatidylserine (14-methyl-hexadecanoyl, anteiso-C17) => CO2 + Phosphatidylethanolamine (14-methyl-hexadecanoyl, anteiso-C17) | cytosol | 4.1.1.65 | - | -
isotetradecanoyl-glycerol-3-phosphate O-acyltransferase | Glycerol 3-phosphate + H+ + fa1coa,Iso-C14:0 CoA Isotetradecanoyl-CoA => 1-isotetradecanoyl-sn-glycerol 3-phosphate (12-methyl-tridecanoyl, iso-C14) + CoA | cytosol | 2.3.1.15 | WP_002870764.1 or (CJE100_RS05225 and CJE100_RS05370) | -
isotetradecanoyl-1-acylglycerol-3-phosphate O-acyltransferase | 1-isotetradecanoyl-sn-glycerol 3-phosphate (12-methyl-tridecanoyl, iso-C14) + fa1coa,Iso-C14:0 CoA Isotetradecanoyl-CoA => CoA + H+ + 1,2-diisotetradecanoyl-sn-glycerol 3-phosphate (12-methyl-tridecanoyl, iso-C14) | cytosol | 2.3.1.51 | WP_002870958.1 or CJE100_RS03950 | -
isotetradecanoyl-phosphatidate cytidylyltransferase | CTP + H+ + 1,2-diisotetradecanoyl-sn-glycerol 3-phosphate (12-methyl-tridecanoyl, iso-C14) => CDP-1,2-diisotetradecanoylglycerol (12-methyl-tridecanoyl, iso-C14) + Diphosphate | cytosol | 2.7.7.41 | WP_002871409.1 or CJE100_RS01220 | -
isotetradecanoyl-CDPdiacylglycerolsn-glycerol-3-phosphate 3-phosphatidyltransferase | CDP-1,2-diisotetradecanoylglycerol (12-methyl-tridecanoyl, iso-C14) + Glycerol 3-phosphate => CMP + H+ + Phosphatidylglycerophosphate (12-methyltridecanoyl, iso-C14) | cytosol | 2.7.8.5 | WP_002870552.1 or CJE100_RS06600 | -
isotetradecanoyl-Phosphatidylglycerophosphate phosphohydrolase | H2O + Phosphatidylglycerophosphate (12-methyltridecanoyl, iso-C14) => Phosphatidylglycerol (12-methyltridecanoyl, iso-C14) + phosphate | cytosol | 3.1.3.27 | WP_002858951.1 or CJE100_RS02005 | -
isotetradecanoyl-CDPdiacylglycerol-serine O-phosphatidyltransferase | CDP-1,2-diisotetradecanoylglycerol (12-methyl-tridecanoyl, iso-C14) + L-serine => CMP + H+ + Phosphatidylserine (12-methyl-tridecanoyl, iso-C14) | cytosol | 2.7.8.8 | CJE100_RS06840 or WP_002870516.1 | -
isopentadecanoyl-glycerol-3-phosphate O-acyltransferase | Glycerol 3-phosphate + H+ + fa3coa,Iso-C15:0 CoA Isopentadecanoyl-CoA => 1-isopentadecanoyl-sn-glycerol 3-phosphate (13-methyl-tetradecanoyl, iso-C15) + CoA | cytosol | 2.3.1.15 | WP_002870764.1 or (CJE100_RS05370 and CJE100_RS05225) | -
isopentadecanoyl-1-acylglycerol-3-phosphate O-acyltransferase | 1-isopentadecanoyl-sn-glycerol 3-phosphate (13-methyl-tetradecanoyl, iso-C15) + fa3coa,Iso-C15:0 CoA Isopentadecanoyl-CoA => CoA + H+ + 1,2-diisopentadecanoyl-sn-glycerol 3-phosphate (13-methyl-tetradecanoyl, iso-C15) | cytosol | 2.3.1.51 | WP_002870958.1 or CJE100_RS03950 | -
isopentadecanoyl-phosphatidate cytidylyltransferase | CTP + H+ + 1,2-diisopentadecanoyl-sn-glycerol 3-phosphate (13-methyl-tetradecanoyl, iso-C15) => CDP-1,2-diisopentadecanoylglycerol (13-methyl-tetradecanoyl, iso-C15) + Diphosphate | cytosol | 2.7.7.41 | CJE100_RS01220 or WP_002871409.1 | -
isopentadecanoyl-CDPdiacylglycerolsn-glycerol-3-phosphate 3-phosphatidyltransferase | CDP-1,2-diisopentadecanoylglycerol (13-methyl-tetradecanoyl, iso-C15) + Glycerol 3-phosphate => CMP + H+ + Phosphatidylglycerophosphate (13-methyltetradecanoyl, iso-C15) | cytosol | 2.7.8.5 | CJE100_RS06600 or WP_002870552.1 | -
isopentadecanoyl-Phosphatidylglycerophosphate phosphohydrolase | H2O + Phosphatidylglycerophosphate (13-methyltetradecanoyl, iso-C15) => Phosphatidylglycerol (13-methyltetradecanoyl, iso-C15) + phosphate | cytosol | 3.1.3.27 | CJE100_RS02005 or WP_002858951.1 | -
isopentadecanoyl-CDPdiacylglycerol-serine O-phosphatidyltransferase | CDP-1,2-diisopentadecanoylglycerol (13-methyl-tetradecanoyl, iso-C15) + L-serine => CMP + H+ + Phosphatidylserine (13-methyl-tetradecanoyl, iso-C15) | cytosol | 2.7.8.8 | WP_002870516.1 or CJE100_RS06840 | -
isohexadecanoyl-glycerol-3-phosphate O-acyltransferase | Glycerol 3-phosphate + H+ + fa6coa,Iso-C16:0 CoA Isohexadecanoyl-CoA => 1-isohexadecanoyl-sn-glycerol 3-phosphate (14-methyl-pentadecanoyl, iso-C16) + CoA | cytosol | 2.3.1.15 | WP_002870764.1 or (CJE100_RS05370 and CJE100_RS05225) | -
isohexadecanoyl-1-acylglycerol-3-phosphate O-acyltransferase | 1-isohexadecanoyl-sn-glycerol 3-phosphate (14-methyl-pentadecanoyl, iso-C16) + fa6coa,Iso-C16:0 CoA Isohexadecanoyl-CoA => CoA + H+ + 1,2-diisohexadecanoyl-sn-glycerol 3-phosphate (14-methyl-pentadecanoyl, iso-C16) | cytosol | 2.3.1.51 | WP_002870958.1 or CJE100_RS03950 | -
isohexadecanoyl-phosphatidate cytidylyltransferase | CTP + H+ + 1,2-diisohexadecanoyl-sn-glycerol 3-phosphate (14-methyl-pentadecanoyl, iso-C16) => CDP-1,2-diisohexadecanoylglycerol (14-methyl-pentadecanoyl, iso-C16) + Diphosphate | cytosol | 2.7.7.41 | CJE100_RS01220 or WP_002871409.1 | -
isohexadecanoyl-CDPdiacylglycerolsn-glycerol-3-phosphate 3-phosphatidyltransferase | CDP-1,2-diisohexadecanoylglycerol (14-methyl-pentadecanoyl, iso-C16) + Glycerol 3-phosphate => CMP + H+ + Phosphatidylglycerophosphate (14-methylpentadecanoyl, iso-C16) | cytosol | 2.7.8.5 | CJE100_RS06600 or WP_002870552.1 | -
isohexadecanoyl-Phosphatidylglycerophosphate phosphohydrolase | H2O + Phosphatidylglycerophosphate (14-methylpentadecanoyl, iso-C16) => Phosphatidylglycerol (14-methylpentadecanoyl, iso-C16) + phosphate | cytosol | 3.1.3.27 | WP_002858951.1 or CJE100_RS02005 | -
isohexadecanoyl-CDPdiacylglycerol-serine O-phosphatidyltransferase | CDP-1,2-diisohexadecanoylglycerol (14-methyl-pentadecanoyl, iso-C16) + L-serine => CMP + H+ + Phosphatidylserine (14-methyl-pentadecanoyl, iso-C16) | cytosol | 2.7.8.8 | WP_002870516.1 or CJE100_RS06840 | -
isoheptadecanoyl-glycerol-3-phosphate O-acyltransferase | Glycerol 3-phosphate + fa11coa, Iso-C17:0 CoA Isoheptadecanoyl-CoA => 1-isoheptadecanoyl-sn-glycerol 3-phosphate (15-methyl-hexadecanoyl, iso-C17) + CoA | cytosol | 2.3.1.15 | WP_002870764.1 or (CJE100_RS05225 and CJE100_RS05370) | -
isoheptadecanoyl-1-acylglycerol-3-phosphate O-acyltransferase | 1-isoheptadecanoyl-sn-glycerol 3-phosphate (15-methyl-hexadecanoyl, iso-C17) + fa11coa, Iso-C17:0 CoA Isoheptadecanoyl-CoA => CoA + 1,2-diisoheptadecanoyl-sn-glycerol 3-phosphate (15-methyl-hexadecanoyl, iso-C17) | cytosol | 2.3.1.51 | CJE100_RS03950 or WP_002870958.1 | -
isoheptadecanoyl-phosphatidate cytidylyltransferase | CTP + H+ + 1,2-diisoheptadecanoyl-sn-glycerol 3-phosphate (15-methyl-hexadecanoyl, iso-C17) => CDP-1,2-diisoheptadecanoylglycerol (15-methyl-hexadecanoyl, iso-C17) + Diphosphate | cytosol | 2.7.7.41 | WP_002871409.1 or CJE100_RS01220 | -
isoheptadecanoyl-CDPdiacylglycerolsn-glycerol-3-phosphate 3-phosphatidyltransferase | CDP-1,2-diisoheptadecanoylglycerol (15-methyl-hexadecanoyl, iso-C17) + Glycerol 3-phosphate => CMP + H+ + Phosphatidylglycerophosphate (15-methyl-hexadecanoyl, iso-C17) | cytosol | 2.7.8.5 | WP_002870552.1 or CJE100_RS06600 | -
isoheptadecanoyl-Phosphatidylglycerophosphate phosphohydrolase | H2O + Phosphatidylglycerophosphate (15-methyl-hexadecanoyl, iso-C17) => Phosphatidylglycerol (15-methyl-hexadecanoyl, iso-C17) + phosphate | cytosol | 3.1.3.27 | CJE100_RS02005 or WP_002858951.1 | -
isoheptadecanoyl-CDPdiacylglycerol-serine O-phosphatidyltransferase | CDP-1,2-diisoheptadecanoylglycerol (15-methyl-hexadecanoyl, iso-C17) + L-serine => CMP + H+ + Phosphatidylserine (15-methyl-hexadecanoyl, iso-C17) | cytosol | 2.7.8.8 | WP_002870516.1 or CJE100_RS06840 | -
isoheptadecanoyl-phosphatidylserine decarboxylase | H+ + Phosphatidylserine (15-methyl-hexadecanoyl, iso-C17) => CO2 + Phosphatidylethanolamine (15-methyl-hexadecanoyl, iso-C17) | cytosol | 4.1.1.65 | - | -
Glycerol-3-Phosphate Dehydrogenase (NAD) | Glycerol 3-phosphate + NAD+ <=> Dihydroxyacetone phosphate + H+ + NADH | cytosol | 1.1.1.94 | CJE100_RS04905 or CJE100_RS04905 | -
glycerol-3-phosphate dehydrogenase (NADP) | Glycerol 3-phosphate + NADP+ => Dihydroxyacetone phosphate + H+ + NADPH | cytosol | 1.1.1.94 | CJE100_RS04905 or CJE100_RS04905 | -
glycerol-3-phosphate dehydrogenase (ubiquinone-8) | Glycerol 3-phosphate + Ubiquinone-8 => Dihydroxyacetone phosphate + Ubiquinol-8 | cytosol | 1.1.99.5 | WP_002870819.1 | -
glycerol 3 phosphate dehydrogenase FAD irreversible | FAD + Glycerol 3-phosphate => Dihydroxyacetone phosphate + FADH2 | cytosol | - | WP_002870819.1 | -
Phosphatidylserine syntase (n-C18:0) | CDP-1,2-dioctadecanoylglycerol + L-serine => CMP + H+ + phosphatidylserine (dioctadecanoyl, n-C18:0) | cytosol | 2.7.8.8 | CJE100_RS06840 or WP_002870516.1 | -
Phosphatidylserine decarboxylase (n-C18:0) | H+ + phosphatidylserine (dioctadecanoyl, n-C18:0) => CO2 + phosphatidylethanolamine (dioctadecanoyl, n-C18:0) | cytosol | 4.1.1.65 | - | -
N-Acyl-L-amino-acid amidohydrolase | N-Acyl-L-amino acid + H2O <=> R total + H+ + L-2-Amino acid | cytosol | - | WP_002870569.1 | -
6-carboxyhexanoate-CoA ligase | ATP + CoA + Pimelate => AMP + Pimeloyl-CoA + Diphosphate | cytosol | 6.2.1.14 | - | -
Choline dehydrogenase (NADP) | Choline + NADP+ <=> betaine aldehyde + H+ + NADPH | cytosol | - | WP_002870604.1 or CJE100_RS02920 or CJE100_RS06290 | -
diacylglycerol kinase (n-C12:0) | 1,2-Diacyl-sn-glycerol (didodecanoyl, n-C12:0) + ATP => ADP + H+ + 1,2-didodecanoyl-sn-glycerol 3-phosphate | cytosol | 2.7.1.107 | WP_002870643.1 or CJE100_RS06055 | -
diacylglycerol kinase (n-C14:0) | 1,2-Diacyl-sn-glycerol (ditetradecanoyl, n-C14:0) + ATP => ADP + H+ + 1,2-ditetradecanoyl-sn-glycerol 3-phosphate | cytosol | 2.7.1.107 | CJE100_RS06055 or WP_002870643.1 | -
diacylglycerol kinase (n-C14:1) | 1,2-Diacyl-sn-glycerol (ditetradec-7-enoyl, n-C14:1) + ATP => ADP + H+ + 1,2-ditetradec-7-enoyl-sn-glycerol 3-phosphate | cytosol | 2.7.1.107 | WP_002870643.1 or CJE100_RS06055 | -
diacylglycerol kinase (n-C16:0) | 1,2-Diacyl-sn-glycerol (dihexadecanoyl, n-C16:0) + ATP => ADP + H+ + 1,2-dihexadecanoyl-sn-glycerol 3-phosphate | cytosol | 2.7.1.107 | CJE100_RS06055 or WP_002870643.1 | -
diacylglycerol kinase (n-C16:1) | 1,2-Diacyl-sn-glycerol (dihexadec-9-enoyl, n-C16:1) + ATP => ADP + H+ + 1,2-dihexadec-9-enoyl-sn-glycerol 3-phosphate | cytosol | 2.7.1.107 | CJE100_RS06055 or WP_002870643.1 | -
diacylglycerol kinase (n-C18:0) | 1,2-Diacyl-sn-glycerol (dioctadecanoyl, n-C18:0) + ATP => ADP + H+ + 1,2-dioctadecanoyl-sn-glycerol 3-phosphate | cytosol | 2.7.1.107 | CJE100_RS06055 or WP_002870643.1 | -
diacylglycerol kinase (n-C18:1) | 1,2-Diacyl-sn-glycerol (dioctadec-11-enoyl, n-C18:1) + ATP => ADP + H+ + 1,2-dioctadec-11-enoyl-sn-glycerol 3-phosphate | cytosol | 2.7.1.107 | CJE100_RS06055 or WP_002870643.1 | -
Ethanolamine-Phosphate Cytidylyltransferase | (2-Aminoethyl)phosphonate + CTP + H+ => CMP-2-aminoethylphosphonate + Diphosphate | cytosol | 2.7.7.14 | CJE100_RS06235 | -
Phosphatidylcholine:Sterol O-Acyltransferase | cholesterol + Phosphatidylcholine => lysophosphatidylcholine + cholesterol ester | cytosol | 2.3.1.43 | CJE100_RS05485 or WP_002870732.1 | -
Lysolecithin 2,3-acylmutase | 2-Acyl-Sn-Glycero-3-Phosphocholine <=> lysophosphatidylcholine | cytosol | - | WP_002870766.1 or CJE100_RS05215 or CJE100_RS06250 | -
anteisoheptadecanoyl-Diacylglycerol kinase | 1,2-Dianteisoheptadecanoyl-sn-glycerol + ATP => ADP + H+ + 1,2-dianteisoheptadecanoyl-sn-glycerol 3-phosphate (14-methyl-hexadecanoyl, anteiso-C17) | cytosol | 2.7.1.107 | CJE100_RS06055 or WP_002870643.1 | -
anteisopentadecanoyl-Diacylglycerol kinase | 1,2-Dianteisopentadecanoyl-sn-glycerol + ATP => ADP + H+ + 1,2-dianteisopentadecanoyl-sn-glycerol 3-phosphate (12-methyl-tetradecanoyl, anteiso-C15) | cytosol | 2.7.1.107 | WP_002870643.1 or CJE100_RS06055 | -
isoheptadecanoyl-Diacylglycerol kinase | 1,2-Diisoheptadecanoyl-sn-glycerol + ATP => ADP + H+ + 1,2-diisoheptadecanoyl-sn-glycerol 3-phosphate (15-methyl-hexadecanoyl, iso-C17) | cytosol | 2.7.1.107 | CJE100_RS06055 or WP_002870643.1 | -
isohexadecanoyl-Diacylglycerol kinase | 1,2-Diisohexadecanoyl-sn-glycerol + ATP => ADP + H+ + 1,2-diisohexadecanoyl-sn-glycerol 3-phosphate (14-methyl-pentadecanoyl, iso-C16) | cytosol | 2.7.1.107 | WP_002870643.1 or CJE100_RS06055 | -
isopentadecanoyl-Diacylglycerol kinase | 1,2-Diisopentadecanoyl-sn-glycerol + ATP => ADP + H+ + 1,2-diisopentadecanoyl-sn-glycerol 3-phosphate (13-methyl-tetradecanoyl, iso-C15) | cytosol | 2.7.1.107 | CJE100_RS06055 or WP_002870643.1 | -
isotetradecanoyl-Diacylglycerol kinase | 1,2-Diisotetradecanoyl-sn-glycerol + ATP => ADP + H+ + 1,2-diisotetradecanoyl-sn-glycerol 3-phosphate (12-methyl-tridecanoyl, iso-C14) | cytosol | 2.7.1.107 | WP_002870643.1 or CJE100_RS06055 | -
CTP:N-methylethanolamine-phosphate cytidylyltransferase | N-methylethanolaminium phosphate(1-) + CTP + H+ <=> CDP-N-methylethanolamine + Diphosphate | cytosol | - | CJE100_RS02020 | -
Phosphoethanolamine Cytidyltransferase | CTP + O-phosphonatoethanaminium(1-) + H+ => CDP-ethanolamine(1-) + Diphosphate | cytosol | 2.7.7.14 | CJE100_RS06235 | -
Alkyl Acylglycerol Phosphoethanolamine Transferase | 1-alkyl 2-acylglycerol + CDP-ethanolamine(1-) + H+ => 1-alkyl 2-acylglycerol 3-phosphoethanolamine + CMP + H2O | cytosol | - | CJE100_RS02820 or WP_002871167.1 | -